One subsystem of 382_genome (pavan-kumar-s/community_modelling), a genome-scale metabolic model of an organism or community that the file does not name: 5 reactions and 1 gene.

1. 4a-hydroxytetrahydrobiopterin hydro-lyase, EC 4.2.1.96
   4a-Hydroxytetrahydrobiopterin <=> H2O + Dihydrobiopterin  (cytosol)

2. 5,6,7,8-tetrahydrobiopterin:NAD+ oxidoreductase, EC 1.5.1.34
   H+ + NADH + Dihydrobiopterin <=> NAD + Tetrahydrobiopterin  (cytosol)
   Genes: NODE_1_3864848_3864198

3. 5,6,7,8-tetrahydrobiopterin:NADP+ oxidoreductase, EC 1.5.1.34
   H+ + NADPH + Dihydrobiopterin <=> NADP + Tetrahydrobiopterin  (cytosol)
   Genes: NODE_1_3864848_3864198

4. 5,6,7,8-tetrahydropteridine:NAD+ oxidoreductase, EC 1.5.1.34
   NAD + Tetrahydropteridine <=> H+ + NADH + Dihydropteridine  (cytosol)
   Genes: NODE_1_3864848_3864198

5. 5,6,7,8-tetrahydropteridine:NADP+ oxidoreductase, EC 1.5.1.34
   NADP + Tetrahydropteridine <=> H+ + NADPH + Dihydropteridine  (cytosol)
   Genes: NODE_1_3864848_3864198

Subsystem: L-phenylalanine degradation V